One subsystem of Latilactobacillus_curvatus_ELA214061_testmultiplegenomes (TheMEMOLab/SalmonMicrobialGenomeAtlas_SMGA), a genome-scale metabolic model of Latilactobacillus curvatus: 6 reactions and 8 genes.
The model file names no subsystems; reactions are grouped by the subsystem or pathway that their identifiers have in BiGG, VMH, KEGG or MetaCyc, so a group may be only a fragment of its pathway.

1. sn Glycero 3 phosphocholine glycerophosphohydrolase, EC 3.1.4.2, 3.1.4.46
   H2O + Sn-Glycero-3-phosphocholine → H+ + Glycerol 3-phosphate + Choline  (cytosol)
   Genes: Latilactobacillus_curvatus_ELA214061__testmultiplegenomes.RAST.CDS.719 or Latilactobacillus_curvatus_ELA214061__testmultiplegenomes.RAST.CDS.1028 or Latilactobacillus_curvatus_ELA214061__testmultiplegenomes.RAST.CDS.1597

2. sn Glycerol 3 phosphate NAD plus 2 oxidoreductase, EC 1.1.1.8, 1.1.1.94
   NAD+ + Glycerol 3-phosphate ⇌ H+ + NADH + Dihydroxyacetone phosphate  (cytosol)
   Genes: Latilactobacillus_curvatus_ELA214061__testmultiplegenomes.RAST.CDS.984

3. sn Glycerol 3 phosphate NADP plus 2 oxidoreductase, EC 1.1.1.94
   NADP+ + Glycerol 3-phosphate ⇌ H+ + NADPH + Dihydroxyacetone phosphate  (cytosol)
   Genes: Latilactobacillus_curvatus_ELA214061__testmultiplegenomes.RAST.CDS.984

4. sn Glycerol 3 phosphate acceptor 2 oxidoreductase, EC 1.1.5.3, 1.1.99.5
   H+ + FAD + Glycerol 3-phosphate ⇌ Dihydroxyacetone phosphate + FADH2  (cytosol)
   Genes: Latilactobacillus_curvatus_ELA214061__testmultiplegenomes.RAST.CDS.177

5. CTP sn glycerol 3 phosphate cytidylyltransferase, EC 2.7.7.39
   CTP + Glycerol 3-phosphate → Diphosphate + CDPglycerol  (cytosol)
   Genes: Latilactobacillus_curvatus_ELA214061__testmultiplegenomes.RAST.CDS.1369 or Latilactobacillus_curvatus_ELA214061__testmultiplegenomes.RAST.CDS.1450 or Latilactobacillus_curvatus_ELA214061__testmultiplegenomes.RAST.CDS.1652

6. sn Glycero 3 phosphoethanolamine glycerophosphohydrolase, EC 3.1.4.2, 3.1.4.46
   H2O + Sn-Glycero-3-phosphoethanolamine → H+ + Glycerol 3-phosphate + Ethanolamine  (cytosol)
   Genes: Latilactobacillus_curvatus_ELA214061__testmultiplegenomes.RAST.CDS.1597 or Latilactobacillus_curvatus_ELA214061__testmultiplegenomes.RAST.CDS.1028 or Latilactobacillus_curvatus_ELA214061__testmultiplegenomes.RAST.CDS.719

Subsystem: Glycerophospholipid metabolism